Model Exported from COBRA Toolbox (hongzhonglu/yeast_GEM_multi_omics_analysis): Transport [c, vm]
Organism: Saccharomyces cerevisiae S288C
14 reactions and 1 gene.

1. H2O transport, cytoplasm-vacuolar membrane (r_3648)
   H2O (s_0803) <=> H2O (s_2976)  (cytoplasm)

2. phosphate transport, cytoplasm-vacuolar membrane (r_3649)
   phosphate (s_1322) <=> phosphate (s_2977)  (cytoplasm)
   Genes: PHO91

3. H+ transport, cytoplasm-vacuolar membrane (r_3650)
   H+ (s_0794) <=> H+ (s_3164)  (cytoplasm)

4. ATP transport, cytoplasm-vacuolar membrane (r_3651)
   ATP (s_0434) <=> ATP (s_3341)  (cytoplasm)

5. ADP transport, cytoplasm-vacuolar membrane (r_3652)
   ADP (s_0394) <=> ADP (s_3342)  (cytoplasm)

6. carbon dioxide transport, cytoplasm-vacuolar membrane (r_3653)
   carbon dioxide (s_0456) <=> carbon dioxide (s_3165)  (cytoplasm)

7. 1-phosphatidyl-1D-myo-inositol 3,5-bisphosphate (1-16:0, 2-16:1) transport, vacuolar membrane-cytoplasm (r_3654)
   1-phosphatidyl-1D-myo-inositol 3,5-bisphosphate (1-16:0, 2-16:1) (s_3416) <=> 1-phosphatidyl-1D-myo-inositol 3,5-bisphosphate (1-16:0, 2-16:1) (s_3600)  (cytoplasm)

8. 1-phosphatidyl-1D-myo-inositol 3,5-bisphosphate (1-16:1, 2-16:1) transport, vacuolar membrane-cytoplasm (r_3655)
   1-phosphatidyl-1D-myo-inositol 3,5-bisphosphate (1-16:1, 2-16:1) (s_3417) <=> 1-phosphatidyl-1D-myo-inositol 3,5-bisphosphate (1-16:1, 2-16:1) (s_3601)  (cytoplasm)

9. 1-phosphatidyl-1D-myo-inositol 3,5-bisphosphate (1-18:0, 2-16:1) transport, vacuolar membrane-cytoplasm (r_3656)
   1-phosphatidyl-1D-myo-inositol 3,5-bisphosphate (1-18:0, 2-16:1) (s_3418) <=> 1-phosphatidyl-1D-myo-inositol 3,5-bisphosphate (1-18:0, 2-16:1) (s_3602)  (cytoplasm)

10. 1-phosphatidyl-1D-myo-inositol 3,5-bisphosphate (1-18:1, 2-16:1) transport, vacuolar membrane-cytoplasm (r_3657)
   1-phosphatidyl-1D-myo-inositol 3,5-bisphosphate (1-18:1, 2-16:1) (s_3419) <=> 1-phosphatidyl-1D-myo-inositol 3,5-bisphosphate (1-18:1, 2-16:1) (s_3603)  (cytoplasm)

11. 1-phosphatidyl-1D-myo-inositol 3,5-bisphosphate (1-16:0, 2-18:1) transport, vacuolar membrane-cytoplasm (r_3658)
   1-phosphatidyl-1D-myo-inositol 3,5-bisphosphate (1-16:0, 2-18:1) (s_3420) <=> 1-phosphatidyl-1D-myo-inositol 3,5-bisphosphate (1-16:0, 2-18:1) (s_3604)  (cytoplasm)

12. 1-phosphatidyl-1D-myo-inositol 3,5-bisphosphate (1-16:1, 2-18:1) transport, vacuolar membrane-cytoplasm (r_3659)
   1-phosphatidyl-1D-myo-inositol 3,5-bisphosphate (1-16:1, 2-18:1) (s_3421) <=> 1-phosphatidyl-1D-myo-inositol 3,5-bisphosphate (1-16:1, 2-18:1) (s_3605)  (cytoplasm)

13. 1-phosphatidyl-1D-myo-inositol 3,5-bisphosphate (1-18:0, 2-18:1) transport, vacuolar membrane-cytoplasm (r_3660)
   1-phosphatidyl-1D-myo-inositol 3,5-bisphosphate (1-18:0, 2-18:1) (s_3422) <=> 1-phosphatidyl-1D-myo-inositol 3,5-bisphosphate (1-18:0, 2-18:1) (s_3606)  (cytoplasm)

14. 1-phosphatidyl-1D-myo-inositol 3,5-bisphosphate (1-18:1, 2-18:1) transport, vacuolar membrane-cytoplasm (r_3661)
   1-phosphatidyl-1D-myo-inositol 3,5-bisphosphate (1-18:1, 2-18:1) (s_3423) <=> 1-phosphatidyl-1D-myo-inositol 3,5-bisphosphate (1-18:1, 2-18:1) (s_3607)  (cytoplasm)